Organism: Saccharomyces cerevisiae
Category: Metabolite Pathway / Metabolic

Description:
The biosynthesis of cardiolipin (CL) begins in the endoplasmic reticulum. Glycerone phosphate interacts with an NADPH resulting in the release of NADP and glycerol 3-phosphate. Glycerol 3-phosphate reacts with glycerol-3-phosphate O-acyltransferase resulting in the release of 1-acyl-sn-glycerol 3-phosphate (lysophosphatidic acid or LysoPA). The resulting compound reacts with an acyl-CoA via lysophosphatidate acyltransferase, resulting in the release of a phosphatidic acid (PA or 1,2-diacyl-sn-glycerol 3-phosphate). Phosphatidic acid is transported to the mitochondrial outer membrane. Once in, it gets transported into the mitochondrial inner membrane. The phosphatidic acid reacts with cytidine triphosphate through a phosphatidate cytidyltransferase resulting in the release of a CDP-diacylglycerol (CDP-DG). The resulting compound reacts with a glycerol 3-phosphate through a CDP-diacylglycerol-glycerol-3-phosphate 3-phosphatidyltransferase resulting in the release of cytidine monophosphate and phosphatidylglycerophosphate (PGP). PGP reacts with phosphatidylglycerophosphatase GEP4 resulting in the release of phosphatidylglycerol (PG). PG reacts with a CDP-DG through a cardiolipin synthase resulting in the release of CL and cytidine monophosphate. Cardiolipin remodelling begins with the removal of an acyl chain to form 1-monolysocardiolipin (1-MLCL) via the lipase Cld1p. This is followed by the enzyme Taz1p transferring an acyl chain from a phospholipid (e.g. phosphatidylcholine) to reform cardiolipin.

Reactions and transport:
1. Hydrogen Ion + Glycerone phosphate + NADPH => NADP + Glycerol 3-phosphate
2. (2E)-Hexadecenoyl-CoA + Glycerol 3-phosphate => Coenzyme A + 1-palmitoylglycerol 3-phosphate; catalysed by Glycerol-3-phosphate O-acyltransferase (GPT2, SCT1)
3. Palmityl-CoA + 1-palmitoylglycerol 3-phosphate => Coenzyme A + PA(12:0/16:0); catalysed by oleoyl-CoA: lysophosphatidate acyltransferase (LOA1, ALE1, TGL4, SLC1, TGL5)
4. Transport: PA(12:0/16:0) [Mitochondrial Outer Membrane] => PA(12:0/16:0) [Inner Membrane]; transporter: Ups1/Mdm35p heterodimer (UPS1, MDM35)
5. Transport: PA(12:0/16:0) [Endoplasmic Reticulum] => PA(12:0/16:0) [Mitochondrial Outer Membrane]; transporter: ERMES COMPLEX (MMM1, MDM12, MDM10, MDM34)
6. PA(12:0/16:0) + Cytidine triphosphate + Hydrogen Ion => CDP-DG(12:0/16:0) + Pyrophosphate; catalysed by Phosphatidate cytidylyltransferase (CDS1, TAM41); EC 2.7.7.41
7. CDP-DG(12:0/16:0) + Glycerol 3-phosphate => Cytidine monophosphate + PGP(16:0/16:0) + Hydrogen Ion; catalysed by CDP-diacylglycerol--glycerol-3-phosphate 3-phosphatidyltransferase (PGS1); EC 2.7.8.5
8. Water + PGP(16:0/16:0) => PG(16:0/16:0) + Phosphate; catalysed by Phosphatidylglycerophosphatase GEP4, mitochondrial (GEP4); EC 3.1.3.27
9. CDP-DG(16:1(11Z)/22:1(9Z)) + PG(16:0/16:0) => Cytidine monophosphate + CL(12:0/16:0/16:1(11Z)/22:1(9Z)) + Hydrogen Ion; catalysed by Cardiolipin synthase (CMP-forming) (CRD1); EC 2.7.8.41
10. CL(12:0/16:0/16:1(11Z)/22:1(9Z)) => CL(12:0/16:0/16:1(11Z)/22:1(9Z)) (the change is not specified)
11. CL(12:0/16:0/16:1(11Z)/22:1(9Z)) => 1-MLCL(0:0/16:0/16:0/16:0); catalysed by lipase Cldp1 (CENPK1137D_3078)
12. 1-MLCL(0:0/16:0/16:0/16:0) => 2-MLCL(16:0/16:0/16:0/0:0)
13. 2-MLCL(16:0/16:0/16:0/0:0) => 2-MLCL(16:0/16:0/16:0/0:0) (the change is not specified)
14. 2-MLCL(16:0/16:0/16:0/0:0) => CL(12:0/16:0/16:1(11Z)/22:1(9Z)); catalysed by transacylase Taz1p (CENPK1137D_1833)

Proteins:
Glycerol-3-phosphate O-acyltransferase 2 (GPT2, P36148); Glycerol-3-phosphate O-acyltransferase 1 (SCT1, P32784); acyl-CoA:lyso-phospholipid acyltransferase (ALE1, Q08548); Probable 1-acyl-sn-glycerol-3-phosphate acyltransferase (SLC1, P33333); Lipase 4 (TGL4, P36165); Lysophosphatidic acid:oleoyl-CoA acyltransferase 1 (LOA1, Q06508); Lipase 5 (TGL5, Q12043); CDP-diacylglycerol--glycerol-3-phosphate 3-phosphatidyltransferase (PGS1, P25578); Phosphatidate cytidylyltransferase, mitochondrial (TAM41, P53230); Phosphatidylglycerophosphatase GEP4, mitochondrial (GEP4, P38812); Protein UPS1, mitochondrial (UPS1, Q05776); Mitochondrial distribution and morphology protein 34 (MDM34, P53083); Phosphatidate cytidylyltransferase (CDS1, P38221); Mitochondrial distribution and morphology protein 35 (MDM35, O60200); Maintenance of mitochondrial morphology protein 1 (MMM1, P41800); Mitochondrial distribution and morphology protein 10 (MDM10, P18409); Mitochondrial distribution and morphology protein 12 (MDM12, Q92328); Cardiolipin synthase (CMP-forming) (CRD1, Q07560); lipase Cldp1 (CENPK1137D_3078, N1P9W4); transacylase Taz1p (CENPK1137D_1833, N1NWI7)

Metabolites:
(2E)-Hexadecenoyl-CoA; 1-MLCL(0:0/16:0/16:0/16:0); 1-palmitoylglycerol 3-phosphate; 2-MLCL(16:0/16:0/16:0/0:0); CDP-DG(12:0/16:0); CDP-DG(16:1(11Z)/22:1(9Z)); CL(12:0/16:0/16:1(11Z)/22:1(9Z)); Coenzyme A; Cytidine monophosphate; Cytidine triphosphate; Glycerol 3-phosphate; Glycerone phosphate; Hydrogen Ion; NADP; NADPH; PA(12:0/16:0); PG(16:0/16:0); PGP(16:0/16:0); Palmityl-CoA; Phosphate; Pyrophosphate; Water

References:
PMID 8196651, PMID 7961476, PMID 15210723, PMID 7476212, PMID 8789261, PMID 9169874, PMID 11544256, PMID 8196765, PMID 24374639, PMID 7608137, PMID 1332308, PMID 8972579, PMID 8203164

Pathway: Cardiolipin Biosynthesis CL(12:0/16:0/16:1(11Z)/22:1(9Z)) (SMP0006385, PW007183)